Lysine metabolism in Escherichia coli 2722950
Subsystem of AGORA2 Escherichia coli 2722950, a genome-scale metabolic model of Escherichia coli 2722950, version 2.01. It holds 21 reactions and 23 genes.

reaction | equation | compartment | EC | gene rule | PMID
ACCOALYS2: Lysine biosynthesis AAA pathway 2/AcetylCoA to Lysine | N2-Acetyl-L-aminoadipyl-delta-phosphate + NADPH → N2-Acetyl-L-aminoadipate semialdehyde + NADP+ + phosphate | cytosol | - | EC2722950_RS19960 or WP_000799956.1 | -
CELYSOR: N2-(D-1-carboxylethyl)-L-lysine:NADP+ oxidoreductase (L-lysine-forming) | H2O + Lysopine + NADP+ ⇌ H+ + L-lysine + NADPH + Pyruvate | cytosol | - | WP_001295331.1 or EC2722950_RS03440 | -
HMCRNc: Formation of Homocitrulline | Carbamoyl phosphate + L-lysine ⇌ H+ + Homocitrulline + phosphate | cytosol | - | WP_001737924.1 | -
LYSAM: Lysine 2,3-aminomutase (EC 5.4.3.2) | L-lysine ⇌ (3S)-3,6-Diaminohexanoate | cytosol | 5.4.3.2 | EC2722950_RS23770 | -
LYSDC: lysine decarboxylase | H+ + L-lysine → 1,5-Diaminopentane + CO2 | cytosol | 4.1.1.18 | (WP_001300904.1 or WP_001738677.1) or EC2722950_RS23585 or EC2722950_RS02225 | -
DAPAT: Cadaverine aminotranferase | 1,5-Diaminopentane + 2-Oxoglutarate → L-glutamate + H2O + H+ + Piperideine | cytosol | - | - | -
APTNAT: 5-aminopentanoate:2-oxoglutarate aminotransferase | 5-Aminopentanoate + 2-Oxoglutarate ⇌ L-glutamate + 5-Oxopentanoate | cytosol | 2.6.1.48 | - | -
SDPTA: succinyldiaminopimelate transaminase | 2-Oxoglutarate + N-Succinyl-LL-2,6-diaminoheptanedioate ⇌ L-glutamate + N-Succinyl-2-L-amino-6-oxoheptanedioate | cytosol | 2.6.1.17 | 1116121.3.3875_8.peg | -
OXPTNDH: glutarate-semialdehyde:NAD+ oxidoreductase | H2O + NAD+ + 5-Oxopentanoate ⇌ Glutarate + 2 H+ + NADH | cytosol | 1.2.1.20 | - | -
GLCOAS: glutaryl-CoA synthetase | ATP + CoA + Glutarate → ADP + glutaryl-CoA(5-) + phosphate | cytosol | 6.2.1.6 | - | -
PPRDNDH: Piperideine dehydrogenase | 2 H2O + NAD+ + Piperideine → 5-Aminopentanoate + H+ + NADH | cytosol | 1.5.1 | - | -
LYSR: Lysine racemase | L-lysine ⇌ D-lysine | cytosol | - | EC2722950_RS14165 or EC2722950_RS22135 | -
4HTHDS: 4-hydroxy-tetrahydrodipicolinate synthase | L-Aspartate 4-semialdehyde + Pyruvate ⇌ 4-hydroxy-tetrahydrodipicolinate + H2O + H+ | cytosol | - | 1116121.3.2854.peg | -
4HTHDR: 4-hydroxy-tetrahydrodipicolinate reductase | 4-hydroxy-tetrahydrodipicolinate + H+ + NADH ⇌ H2O + NAD+ + 2,3,4,5-Tetrahydrodipicolinate | cytosol | - | 1116121.3.243.peg | -
THDPS: tetrahydrodipicolinate succinylase | H2O + Succinyl-CoA + 2,3,4,5-Tetrahydrodipicolinate → CoA + N-Succinyl-2-L-amino-6-oxoheptanedioate | cytosol | 2.3.1.117 | 1116121.3.389.peg | -
DAPDA: N-acetyl-L,L-diaminopimelate deacetylase | H2O + N6-Acetyl-LL-2,6-diaminoheptanedioate ⇌ LL-2,6-Diaminoheptanedioate + Acetate | cytosol | 3.5.1.47 | 1116121.3.4337_17.peg | -
DAPE: diaminopimelate epimerase | LL-2,6-Diaminoheptanedioate ⇌ meso-2,6-Diaminoheptanedioate | cytosol | 5.1.1.7 | EC2722950_RS21960 or WP_001160654.1 | -
DAPDC: diaminopimelate decarboxylase | meso-2,6-Diaminoheptanedioate + H+ → CO2 + L-lysine | cytosol | 4.1.1.20 | 1116121.3.2594_21.peg or 1116121.3.4352_22.peg | -
HMR_6975: HMR 6975 | S-Adenosyl-L-methionine + Peptidyl-L-lysine → Protein N6-Methyl-L-Lysine + S-Adenosyl-L-homocysteine | cytosol | 2.1.1.43 | EC2722950_RS13605 | -
HMR_6976: S-Adenosyl-L-Methionine:Cytochrome-C-L-Lysine N6-Methyltransferase | Protein N6-Methyl-L-Lysine + S-Adenosyl-L-methionine → Protein N6,N6-dimethyl-L-lysine + S-Adenosyl-L-homocysteine | cytosol | 2.1.1.43 | EC2722950_RS13605 | -
SDPDS: succinyl-diaminopimelate desuccinylase | H2O + N-Succinyl-LL-2,6-diaminoheptanedioate → LL-2,6-Diaminoheptanedioate + Succinate | cytosol | 3.5.1.18 | 1116121.3.2847.peg | -

Genes: 1116121.3.243.peg, 1116121.3.2854.peg, EC2722950_RS19960, WP_000799956.1, WP_001295331.1, EC2722950_RS03440, 1116121.3.4337_17.peg, 1116121.3.2594_21.peg, 1116121.3.4352_22.peg, EC2722950_RS21960, WP_001160654.1, WP_001737924.1, EC2722950_RS13605, EC2722950_RS23770, WP_001300904.1, WP_001738677.1, EC2722950_RS23585, EC2722950_RS02225, EC2722950_RS14165, EC2722950_RS22135, 1116121.3.2847.peg, 1116121.3.3875_8.peg, 1116121.3.389.peg